NT5075 (franciscozorrilla/melanie_screen_GEMs): Glycine and Serine Metabolism
Organism: an organism or community that the file does not name
9 reactions and 11 genes.
The model file names no subsystems; reactions are grouped by the subsystem or pathway that their identifiers have in BiGG, VMH, KEGG or MetaCyc, so a group may be only a fragment of its pathway.

reaction | equation | compartment | EC | gene rule | PMID
DSERDHr: D-serine dehydrogenase | Nicotinamide adenine dinucleotide phosphate + D-Serine <-> 2-Aminomalonate semialdehyde + H+ + Nicotinamide adenine dinucleotide phosphate - reduced | cytosol | - | NC_012778_1_334 | -
LSERDHr: L-serine dehydrogenase | Nicotinamide adenine dinucleotide phosphate + L-Serine <-> 2-Aminomalonate semialdehyde + H+ + Nicotinamide adenine dinucleotide phosphate - reduced | cytosol | 1.1.1.276 | NC_012778_1_334 | -
GLYCK2: Glycerate kinase | ATP + (R)-Glycerate -> D-Glycerate 2-phosphate + ADP + H+ | cytosol | 2.7.1.31 | NC_012778_1_1186 | -
PGCD: Phosphoglycerate dehydrogenase | 3-Phospho-D-glycerate + Nicotinamide adenine dinucleotide -> 3-Phosphohydroxypyruvate + H+ + Nicotinamide adenine dinucleotide - reduced | cytosol | 1.1.1.95 | NC_012778_1_47 or NC_012778_1_705 | -
PSERT: Phosphoserine transaminase | 3-Phosphohydroxypyruvate + L-Glutamate -> 2-Oxoglutarate + O-Phospho-L-serine | cytosol | 2.6.1.52 | NC_012778_1_704 | -
PSP_L: Phosphoserine phosphatase (L-serine) | H2O + O-Phospho-L-serine -> Phosphate + L-Serine | cytosol | 3.1.3.3 | NC_012778_1_996 or NC_012780_1_112 | -
GHMT2r: Glycine hydroxymethyltransferase, reversible | L-Serine + 5,6,7,8-Tetrahydrofolate <-> Glycine + H2O + 5,10-Methylenetetrahydrofolate | cytosol | 2.1.2.1 | NC_012778_1_534 | -
SERD_L: L-serine deaminase | L-Serine -> Ammonium + Pyruvate | cytosol | 4.3.1.19 | NC_012778_1_983 or NC_012780_1_301 or (NC_012780_1_301 and NC_012780_1_302) | -
THRD: L-threonine dehydrogenase | Nicotinamide adenine dinucleotide + L-Threonine -> L-2-Amino-3-oxobutanoate + H+ + Nicotinamide adenine dinucleotide - reduced | cytosol | 1.1.1.103 | - | -